EMBL GEMs Bifidobacterium angulatum DSM 20098 JCM 7096: Xylan Metabolism
Organism: Bifidobacterium angulatum DSM 20098 JCM 7096
4 reactions and 2 genes.
The model file names no subsystems; reactions are grouped by the subsystem or pathway that their identifiers have in BiGG, VMH, KEGG or MetaCyc, so a group may be only a fragment of its pathway.

reaction | equation | compartment | EC | gene rule | PMID
Alpha-glucuronidase, de-branching xylan | H2O + Xylan (4 backbone units, 1 glcur side chain) ⇌ D-Glucuronate + Xylotetraose | cytosol | - | - | -
Exo-xylosidase | 3 H2O + Xylotetraose ⇌ 4 D-Xylose | cytosol | - | BBAG_RS06095 or BBAG_RS06130 | -
Exo-xylosidase | 2 H2O + Xylotriose ⇌ 3 D-Xylose | cytosol | - | BBAG_RS06095 or BBAG_RS06130 | -
Exo-xylosidase | H2O + Xylobiose ⇌ 2 D-Xylose | cytosol | - | BBAG_RS06095 or BBAG_RS06130 | -

Genes: BBAG_RS06095, BBAG_RS06130